One subsystem of KBase model GCF_000250635.1, a genome-scale metabolic model of Saprospira grandis str. Lewin: 3 reactions and 7 genes.
The model file names no subsystems; reactions are grouped by the subsystem or pathway that their identifiers have in BiGG, VMH, KEGG or MetaCyc, so a group may be only a fragment of its pathway.

1. ATP:glycerol 3-phosphotransferase, EC 2.7.1.30
   ATP + Glycerol <=> ADP + H+ + Glycerol-3-phosphate  (cytosol)
   Genes: SGRA_RS00265

2. Glycerol:NAD+ oxidoreductase, EC 1.1.1.-, 1.1.1.1, 1.1.1.21
   NAD + Glycerol <=> NADH + H+ + D-Glyceraldehyde  (cytosol)
   Genes: SGRA_RS03260 and SGRA_RS02975 and SGRA_RS05550

3. D-Glyceraldehyde:NAD+ oxidoreductase, EC 1.2.1.3
   H2O + NAD + D-Glyceraldehyde => NADH + 2 H+ + Glycerate  (cytosol)
   Genes: SGRA_RS00555 and SGRA_RS08550 and SGRA_RS11965

Genes: SGRA_RS00265, SGRA_RS03260, SGRA_RS02975, SGRA_RS05550, SGRA_RS00555, SGRA_RS08550, SGRA_RS11965

Subsystem: Glycerolipid metabolism